Cardiolipin Biosynthesis CL(18:4(6Z,9Z,12Z,15Z)/20:4(5Z,8Z,11Z,14Z)/22:6(4Z,7Z,10Z,13Z,16Z,19Z)/18:2(9Z,12Z)) (SMP0220235)

Organism: Homo sapiens
Category: Metabolite Pathway / Metabolic

Description
Cardiolipin (CL) is an important component of the inner mitochondrial membrane where it constitutes about 20% of the total lipid composition. It is essential for the optimal function of numerous enzymes that are involved in mitochondrial energy metabolism (Wikipedia). Cardiolipin biosynthesis occurs mainly in the mitochondria, but there also exists an alternative synthesis route for CDP-diacylglycerol that takes place in the endoplasmic reticulum. This second route may supplement this pathway. All membrane-localized enzymes are coloured dark green in the image. First, dihydroxyacetone phosphate (or glycerone phosphate) from glycolysis is used by the cytosolic enzyme glycerol-3-phosphate dehydrogenase [NAD(+)] to synthesize sn-glycerol 3-phosphate. Second, the mitochondrial outer membrane enzyme glycerol-3-phosphate acyltransferase esterifies an acyl-group to the sn-1 position of sn-glycerol 3-phosphate to form 1-acyl-sn-glycerol 3-phosphate (lysophosphatidic acid or LPA). Third, the enzyme 1-acyl-sn-glycerol-3-phosphate acyltransferase converts LPA into phosphatidic acid (PA or 1,2-diacyl-sn-glycerol 3-phosphate) by esterifying an acyl-group to the sn-2 position of the glycerol backbone. PA is then transferred to the inner mitochondrial membrane to continue cardiolipin synthesis. Fourth, magnesium-dependent phosphatidate cytidylyltransferase catalyzes the conversion of PA into CDP-diacylglycerol. Fifth, CDP-diacylglycerol--glycerol-3-phosphate 3-phosphatidyltransferase synthesizes phosphatidylglycerophosphate (PGP). Sixth, phosphatidylglycerophosphatase and protein-tyrosine phosphatase dephosphorylates PGP to form phosphatidylglycerol (PG). Last, cardiolipin synthase catalyzes the synthesis of cardiolipin by transferring a phosphatidyl group from a second CDP-diacylglycerol to PG. It requires a divalent metal cation cofactor.

Proteins
Glycerol-3-phosphate dehydrogenase [NAD(+)], cytoplasmic (GPD1, P21695); 1-Acyl-sn-glycerol-3-phosphate acyltransferase epsilon (AGPAT5, Q9NUQ2); Phosphatidate cytidylyltransferase 2 (CDS2, O95674); CDP-diacylglycerol--glycerol-3-phosphate 3-phosphatidyltransferase, mitochondrial (PGS1, Q32NB8); Phosphatidylglycerophosphatase and protein-tyrosine phosphatase 1 (PTPMT1, Q8WUK0); Cardiolipin synthase (CRLS1, Q9UJA2); Glycerol-3-phosphate acyltransferase

Genes in the diagram
GPAM

Metabolites
Arachidonyl-CoA; CDP-DG(22:6(4Z,7Z,10Z,13Z,16Z,19Z)/18:2(9Z,12Z)); Coenzyme A; Cytidine monophosphate; Cytidine triphosphate; Dihydroxyacetone phosphate; Glycerol 3-phosphate; Hydrogen Ion; LysoPA(18:4(6Z,9Z,12Z,15Z)/0:0); NAD; NADH; PA(18:4(6Z,9Z,12Z,15Z)/20:4(5Z,8Z,11Z,14Z)); PG(16:0/16:0); Phosphate; Pyrophosphate; Stearidonoyl-CoA; Water

Reactions among these elements
1. Dihydroxyacetone phosphate + NADH => Glycerol 3-phosphate + NAD; catalyst: Glycerol-3-phosphate dehydrogenase [NAD(+)], cytoplasmic (GPD1)
2. Stearidonoyl-CoA + Glycerol 3-phosphate => Coenzyme A + LysoPA(18:4(6Z,9Z,12Z,15Z)/0:0); catalyst: Glycerol-3-phosphate acyltransferase (GPAM)
3. LysoPA(18:4(6Z,9Z,12Z,15Z)/0:0) + Arachidonyl-CoA => Coenzyme A + PA(18:4(6Z,9Z,12Z,15Z)/20:4(5Z,8Z,11Z,14Z)); catalyst: 1-Acyl-sn-glycerol-3-phosphate acyltransferase epsilon

References
PMID 16678169, PMID 21173190, PMID 22409430, PMID 18238778, PMID 16460752, PMID 24549054, PMID 7772607, PMID 14702039, PMID 17974005